E. coli iJR904 (bioasp/meneco-pp): Purine and Pyrimidine Biosynthesis
Organism: an organism or community that the file does not name
14 reactions.
The model file names no subsystems; reactions are grouped by the subsystem or pathway that their identifiers have in BiGG, VMH, KEGG or MetaCyc, so a group may be only a fragment of its pathway.

1. Adenylosuccinate synthase (ADSS), EC 6.3.4.4
   asp-L + GTP C10H12N5O14P3 + IMP C10H11N4O8P => 2 H+ + Phosphate + N6-(1,2-Dicarboxyethyl)-AMP + GDP C10H12N5O11P2  (cytosol)

2. Phosphoribosylaminoimidazolecarboxamide formyltransferase (AICART), EC 2.1.2.3
   10-Formyltetrahydrofolate + 5-Amino-1-(5-Phospho-D-ribosyl)imidazole-4-carboxamide <=> 5,6,7,8-Tetrahydrofolate + 5-Formamido-1-(5-phospho-D-ribosyl)imidazole-4-carboxamide  (cytosol)

3. Phosphoribosylglycinamide formyltransferase (GARFT), EC 2.1.2.2
   10-Formyltetrahydrofolate + N1-(5-Phospho-D-ribosyl)glycinamide <=> N2-Formyl-N1-(5-phospho-D-ribosyl)glycinamide + H+ + 5,6,7,8-Tetrahydrofolate  (cytosol)

4. Phosphoribosylformylglycinamidine synthase (PRFGS), EC 6.3.5.3
   ATP C10H12N5O13P3 + N2-Formyl-N1-(5-phospho-D-ribosyl)glycinamide + gln-L + H2O => ADP C10H12N5O10P2 + H+ + glu-L + Phosphate + 2-(Formamido)-N1-(5-phospho-D-ribosyl)acetamidine  (cytosol)

5. Phosphoribosylaminoimidazole synthase (PRAIS), EC 6.3.3.1
   ATP C10H12N5O13P3 + 2-(Formamido)-N1-(5-phospho-D-ribosyl)acetamidine => ADP C10H12N5O10P2 + 2 H+ + Phosphate + 5-amino-1-(5-phospho-D-ribosyl)imidazole  (cytosol)

6. Aspartate carbamoyltransferase (ASPCT), EC 2.1.3.2
   asp-L + Carbamoyl phosphate => H+ + Phosphate + N-Carbamoyl-L-aspartate  (cytosol)

7. Dihydroorotase (DHORTS), EC 3.5.2.3
   (S)-Dihydroorotate + H2O <=> H+ + N-Carbamoyl-L-aspartate  (cytosol)

8. CTP synthase (glutamine) (CTPS2), EC 6.3.4.2
   ATP C10H12N5O13P3 + gln-L + H2O + UTP C9H11N2O15P3 => ADP C10H12N5O10P2 + 2 H+ + glu-L + CTP C9H12N3O14P3 + Phosphate  (cytosol)

9. Dihydoorotic acid dehydrogenase (quinone8) (DHORD2)
   (S)-Dihydroorotate + Ubiquinone-8 => Orotate C5H3N2O4 + Ubiquinol-8  (cytosol)

10. Orotate phosphoribosyltransferase (ORPT), EC 2.4.2.10
   Orotidine 5'-phosphate + Diphosphate <=> Orotate C5H3N2O4 + 5-Phospho-alpha-D-ribose 1-diphosphate  (cytosol)

11. Fumarate dependent DHORD (DHORDfum), EC 1.3.98.1
   (S)-Dihydroorotate + Fumarate => Succinate + Orotate C5H3N2O4  (cytosol)

12. GAR transformylase-T (GART), EC 2.1.2, 2.1.2.-
   ATP C10H12N5O13P3 + Formate + N1-(5-Phospho-D-ribosyl)glycinamide => N2-Formyl-N1-(5-phospho-D-ribosyl)glycinamide + ADP C10H12N5O10P2 + H+ + Phosphate  (cytosol)

13. GMP synthase (GMPS2), EC 6.3.5.2
   ATP C10H12N5O13P3 + gln-L + H2O + Xanthosine 5'-phosphate => 2 H+ + GMP C10H12N5O8P + glu-L + Diphosphate + AMP C10H12N5O7P  (cytosol)

14. Orotidine-5'-phosphate decarboxylase (OMPDC), EC 4.1.1.23
   H+ + Orotidine 5'-phosphate => CO2 + UMP C9H11N2O9P  (cytosol)